Pathway: beta-Lactam resistance - Paracoccus sp. AK26
KEGG pathway paak01501
Organism: Paracoccus sp. AK26 (Prokaryotes > Bacteria > Alphaproteobacteria > Paracoccus)
Derived from the reference map by orthology, which does not show that the pathway is active here.
Class: Human Diseases > Drug resistance: antimicrobial

Interactions and regulation (reference wiring, genes placed by orthology)
* FIU66_00740 [ompU] activates beta-Lactam antibiotics.
* beta-Lactam antibiotics inhibits FIU66_09710 [mrcA], mrdA, FIU66_03335 [ftsI] and the complex of FIU66_13135 [acrB]/FIU66_16555 [acrB]/FIU66_06255 [acrB] + FIU66_13140 [acrA]/FIU66_16560 [acrA]/FIU66_06250 [acrA] + FIU66_10640 [tolC].
* beta-Lactam antibiotics indirectly activates oppB group (oppB, FIU66_06425 [oppA], FIU66_06415 [oppC], FIU66_06410 [oppD], FIU66_06405 [oppF]).
* oppB group indirectly activates nagZ.

Genes
* FIU66_00740: porin [K08720]
* nagZ (FIU66_12385): beta-N-acetylhexosaminidase [K01207; EC 3.2.1.52]
* FIU66_06425: peptide ABC transporter substrate-binding protein [K15580]
* oppB (FIU66_06420): oligopeptide ABC transporter permease OppB [K15581]
* FIU66_06415: ABC transporter permease subunit [K15582]
* FIU66_06410: ATP-binding cassette domain-containing protein [K15583]
* FIU66_06405: ATP-binding cassette domain-containing protein [K10823]
* FIU66_13140: efflux RND transporter periplasmic adaptor subunit [K03585]
* FIU66_16560: efflux RND transporter periplasmic adaptor subunit [K03585]
* FIU66_06250: efflux RND transporter periplasmic adaptor subunit [K03585]
* FIU66_13135: efflux RND transporter permease subunit [K18138]
* FIU66_16555: multidrug efflux RND transporter permease subunit [K18138]
* FIU66_06255: efflux RND transporter permease subunit [K18138]
* FIU66_10640: TolC family outer membrane protein [K12340]
* FIU66_09710: PBP1A family penicillin-binding protein [K05366; EC 2.4.99.28, 3.4.16.4]
* mrdA (FIU66_12260): penicillin-binding protein 2 [K05515; EC 3.4.16.4]
* FIU66_03335: penicillin-binding protein 2 [K03587; EC 3.4.16.4]
